A KEGG organism pathway
Organism: Bradyrhizobium ontarionense (Prokaryotes > Bacteria > Alphaproteobacteria > Bradyrhizobium)
Derived from the reference map by orthology, which does not show that the pathway is active here.
Only part of this genome's gene assignments is listed here. (part 1 of 2)

Reaction sequence 1
1. beta-D-Glucose 6-phosphate <=> D-Glucono-1,5-lactone 6-phosphate. beta-D-Glucose 6-phosphate + NADP+ <=> D-Glucono-1,5-lactone 6-phosphate + NADPH + H+ (R02736, EC 1.1.1.363, 1.1.1.49). Catalysed by glucose-6-phosphate 1-dehydrogenase: zwf (LQG66_32070). Alternatively: beta-D-Glucose 6-phosphate + NAD+ <=> D-Glucono-1,5-lactone 6-phosphate + NADH + H+ (R10907, EC 1.1.1.363). Catalysed by glucose-6-phosphate 1-dehydrogenase: zwf.
2. D-Glucono-1,5-lactone 6-phosphate <=> 6-Phospho-D-gluconate. D-Glucono-1,5-lactone 6-phosphate + H2O <=> 6-Phospho-D-gluconate (R02035, EC 3.1.1.31). Catalysed by 6-phosphogluconolactonase: pgl (LQG66_32065).
3. 6-Phospho-D-gluconate <=> D-Ribulose 5-phosphate. 6-Phospho-D-gluconate + NADP+ <=> D-Ribulose 5-phosphate + CO2 + NADPH + H+ (R01528, EC 1.1.1.44). Catalysed by 6-phosphogluconate dehydrogenase: gnd (LQG66_32075). Alternatively: 6-Phospho-D-gluconate + NAD+ <=> D-Ribulose 5-phosphate + CO2 + NADH + H+ (R10221, EC 1.1.1.343). Catalysed by 6-phosphogluconate dehydrogenase: gnd.

Reaction sequence 2
1. Sulfate <=> Adenylyl sulfate. ATP + Sulfate <=> Diphosphate + Adenylyl sulfate (R00529, EC 2.7.7.4). Catalysed by bifunctional enzyme CysN/CysC: cysC (LQG66_19470), cysC (LQG66_22020); sulfate adenylyltransferase subunit 2: LQG66_19465, cysD (LQG66_22015).
2. Adenylyl sulfate <=> 3'-Phosphoadenylyl sulfate. ATP + Adenylyl sulfate <=> ADP + 3'-Phosphoadenylyl sulfate (R00509, EC 2.7.1.25). Catalysed by bifunctional enzyme CysN/CysC: cysC.
3. 3'-Phosphoadenylyl sulfate <=> Sulfite. Thioredoxin + 3'-Phosphoadenylyl sulfate <=> Thioredoxin disulfide + Sulfite + Adenosine 3',5'-bisphosphate (R02021, EC 1.8.4.8). Catalysed by phosphoadenosine phosphosulfate reductase: LQG66_19440.
4. Sulfite <=> Hydrogen sulfide. Hydrogen sulfide + 3 NADP+ + 3 H2O <=> Sulfite + 3 NADPH + 3 H+ (R00858, EC 1.8.1.2). Catalysed by sulfite reductase (NADPH) flavoprotein alpha-component: LQG66_04935; sulfite reductase (NADPH) hemoprotein beta-component: LQG66_19450.

Reaction sequence 3 (genes listed for only part of it)
1. Nitrate <=> Nitrite. Nitrite + Acceptor + H2O <=> Nitrate + Reduced acceptor (R00798, EC 1.7.99.-). Catalysed by nitrate reductase (cytochrome): napA (LQG66_31455); nitrate reductase (cytochrome), electron transfer subunit: LQG66_31450.
- Alternative to step 1: Nitrate => Nitrite. 2 Ferrocytochrome + Nitrate <=> 2 Ferricytochrome + Nitrite + H2O (R03071, EC 1.9.6.1). Catalysed by nitrate reductase (cytochrome): napA.
2. Nitrite <=> Nitric oxide. Nitric oxide + H2O + Ferricytochrome c <=> Nitrite + Ferrocytochrome c + H+ (R00783, EC 1.7.2.1). Catalysed by nitrite reductase (NO-forming): nirK (LQG66_18635). Alternatively: Nitric oxide + H2O + Oxidized azurin <=> Nitrite + Reduced azurin + H+ (R00785, EC 1.7.2.1). Catalysed by nitrite reductase (NO-forming): nirK.
3. Nitric oxide <=> Nitrous oxide. Reaction R00294.
4. Nitrous oxide <=> Nitrogen. Nitrogen + 2 Ferricytochrome c + H2O <=> Nitrous oxide + 2 Ferrocytochrome c + 2 H+ (R02804, EC 1.7.2.4). Catalysed by nitrous-oxide reductase: nosZ (LQG66_26435).

Reaction sequence 4 (genes listed for only part of it)
1. D-Fructose 6-phosphate + D-Glyceraldehyde 3-phosphate <=> D-Erythrose 4-phosphate + D-Xylulose 5-phosphate. Reaction R01067.
2. D-Erythrose 4-phosphate + D-Fructose 6-phosphate <=> Sedoheptulose 7-phosphate + D-Glyceraldehyde 3-phosphate. Sedoheptulose 7-phosphate + D-Glyceraldehyde 3-phosphate <=> D-Erythrose 4-phosphate + D-Fructose 6-phosphate (R08575, EC 2.2.1.2). Catalysed by transaldolase / glucose-6-phosphate isomerase: LQG66_32080.
3. Sedoheptulose 7-phosphate + D-Glyceraldehyde 3-phosphate <=> D-Ribose 5-phosphate + D-Xylulose 5-phosphate. Reaction R01641.
4. D-Xylulose 5-phosphate <=> D-Ribulose 5-phosphate. D-Ribulose 5-phosphate <=> D-Xylulose 5-phosphate (R01529, EC 5.1.3.1). Catalysed by ribulose-phosphate 3-epimerase: rpe (LQG66_10405).
5. D-Ribulose 5-phosphate <=> D-Ribose 5-phosphate. D-Ribose 5-phosphate <=> D-Ribulose 5-phosphate (R01056, EC 5.3.1.6). Catalysed by ribose 5-phosphate isomerase A: rpiA (LQG66_00660); ribose 5-phosphate isomerase B: rpiB (LQG66_27695).

Reaction sequence 5
1. Nitrate <=> Nitrite. Reaction R00798 (napA, LQG66_31450), as in step 1 of reaction sequence 3.
2. Nitrite <=> Ammonia. Ammonia + 3 NAD+ + 2 H2O <=> Nitrite + 3 NADH + 3 H+ (R00787, EC 1.7.1.4). Catalysed by nitrite reductase [NAD(P)H] large subunit: LQG66_12015. Alternatively: Ammonia + 3 NADP+ + 2 H2O <=> Nitrite + 3 NADPH + 3 H+ (R00789, EC 1.7.1.4). Catalysed by nitrite reductase [NAD(P)H] large subunit: LQG66_12015.

Reaction sequence 6
1. Phosphoenolpyruvate + CO2 <=> Oxaloacetate. Orthophosphate + Oxaloacetate <=> H2O + Phosphoenolpyruvate + CO2 (R00345, EC 4.1.1.31). Catalysed by phosphoenolpyruvate carboxylase: ppc (LQG66_11460).
2. Oxaloacetate <=> (S)-Malate. (S)-Malate + NAD+ <=> Oxaloacetate + NADH + H+ (R00342, EC 1.1.1.37). Catalysed by malate dehydrogenase: mdh (LQG66_21690).

Reaction sequence 7 (genes listed for only part of it)
1. Acetyl-CoA <=> Pyruvate. 2 Reduced ferredoxin + Acetyl-CoA + CO2 + 2 H+ <=> 2 Oxidized ferredoxin + Pyruvate + CoA (R01196, EC 1.2.7.11). Catalysed by 2-oxoglutarate/2-oxoacid ferredoxin oxidoreductase subunit alpha: LQG66_32125; 2-oxoglutarate/2-oxoacid ferredoxin oxidoreductase subunit beta: LQG66_32120.
2. Pyruvate <=> Phosphoenolpyruvate. ATP + Pyruvate + H2O <=> AMP + Phosphoenolpyruvate + Orthophosphate (R00199, EC 2.7.9.2). Catalysed by pyruvate, water dikinase: ppsA (LQG66_16205), LQG66_18435, LQG66_18440. Alternatively: ATP + Pyruvate + Orthophosphate <=> AMP + Phosphoenolpyruvate + Diphosphate (R00206, EC 2.7.9.1). Catalysed by pyruvate, orthophosphate dikinase: ppdK (LQG66_13970), LQG66_29450.
3. Phosphoenolpyruvate <=> Oxaloacetate. Reaction R00345 (ppc), as in step 1 of reaction sequence 6.
4. Oxaloacetate <=> (S)-Malate. Reaction R00342 (mdh), as in step 2 of reaction sequence 6.
5. (S)-Malate <=> Fumarate. (S)-Malate <=> Fumarate + H2O (R01082, EC 4.2.1.2). Catalysed by fumarate hydratase, class I: LQG66_36175; fumarate hydratase, class II: fumC (LQG66_33230).
6. Fumarate <=> Succinate. Quinone + Succinate <=> Hydroquinone + Fumarate (R02164, EC 1.3.5.1). Catalysed by succinate dehydrogenase flavoprotein subunit: sdhA (LQG66_22525); succinate dehydrogenase iron-sulfur subunit: LQG66_22520; succinate dehydrogenase cytochrome b subunit: sdhC (LQG66_22535); succinate dehydrogenase membrane anchor subunit: sdhD (LQG66_22530); succinate dehydrogenase flavoprotein subunit: frdA (LQG66_28765); succinate dehydrogenase iron-sulfur subunit: LQG66_28770; succinate dehydrogenase subunit C: LQG66_28775; succinate dehydrogenase subunit D: frdD (LQG66_28780).
7. Succinate <=> Succinyl-CoA. ATP + Succinate + CoA <=> ADP + Orthophosphate + Succinyl-CoA (R00405, EC 6.2.1.5). Catalysed by succinyl-CoA synthetase alpha subunit: sucD (LQG66_21675); succinyl-CoA synthetase beta subunit: sucC (LQG66_21685).
8. Succinyl-CoA <=> 2-Oxoglutarate. 2 Reduced ferredoxin + Succinyl-CoA + CO2 + 2 H+ <=> 2 Oxidized ferredoxin + 2-Oxoglutarate + CoA (R01197, EC 1.2.7.11, 1.2.7.3). Catalysed by 2-oxoglutarate/2-oxoacid ferredoxin oxidoreductase subunit alpha: LQG66_32125; 2-oxoglutarate/2-oxoacid ferredoxin oxidoreductase subunit beta: LQG66_32120.
9. 2-Oxoglutarate <=> Isocitrate. Isocitrate + NADP+ <=> 2-Oxoglutarate + CO2 + NADPH + H+ (R00267, EC 1.1.1.42). Catalysed by isocitrate dehydrogenase: LQG66_36445.
10. Isocitrate <=> cis-Aconitate. Isocitrate <=> cis-Aconitate + H2O (R01900, EC 4.2.1.3). Catalysed by aconitate hydratase A / 2-methylisocitrate dehydratase: acnA (LQG66_21740).
11. cis-Aconitate <=> Citrate. Citrate <=> cis-Aconitate + H2O (R01325, EC 4.2.1.3). Catalysed by aconitate hydratase A / 2-methylisocitrate dehydratase: acnA.
12. Citrate <=> (3S)-Citryl-CoA. Reaction R01322.
13. (3S)-Citryl-CoA <=> Oxaloacetate + Acetyl-CoA. Reaction R00354.

Reaction sequence 8 (genes listed for only part of it)
1. beta-D-Glucose 6-phosphate <=> D-Glucono-1,5-lactone 6-phosphate. Reaction R02736 (zwf), as in step 1 of reaction sequence 1. Alternatively: Reaction R10907 (zwf), as in step 1 of reaction sequence 1.
2. D-Glucono-1,5-lactone 6-phosphate <=> 6-Phospho-D-gluconate. Reaction R02035 (pgl), as in step 2 of reaction sequence 1.
3. 6-Phospho-D-gluconate <=> D-Ribulose 5-phosphate. Reaction R01528 (gnd), as in step 3 of reaction sequence 1. Alternatively: Reaction R10221 (gnd), as in step 3 of reaction sequence 1.
4. D-Ribulose 5-phosphate <=> D-Xylulose 5-phosphate. Reaction R01529 (rpe), as in step 4 of reaction sequence 4.
5. From the product of step 3: D-Ribulose 5-phosphate <=> D-Ribose 5-phosphate. Reaction R01056 (rpiA, rpiB), as in step 5 of reaction sequence 4.
6. D-Ribose 5-phosphate + D-Xylulose 5-phosphate <=> Sedoheptulose 7-phosphate + D-Glyceraldehyde 3-phosphate. Reaction R01641.
7. Sedoheptulose 7-phosphate + D-Glyceraldehyde 3-phosphate <=> D-Erythrose 4-phosphate + D-Fructose 6-phosphate. Reaction R08575 (LQG66_32080), as in step 2 of reaction sequence 4.
8. D-Erythrose 4-phosphate + D-Xylulose 5-phosphate <=> D-Fructose 6-phosphate + D-Glyceraldehyde 3-phosphate. Reaction R01067.
9. D-Fructose 6-phosphate <=> alpha-D-Glucose 6-phosphate. alpha-D-Glucose 6-phosphate <=> D-Fructose 6-phosphate (R13199, EC 5.3.1.9). Catalysed by transaldolase / glucose-6-phosphate isomerase: LQG66_32080.
10. alpha-D-Glucose 6-phosphate <=> beta-D-Glucose 6-phosphate (R02739, EC 5.3.1.9). Catalysed by transaldolase / glucose-6-phosphate isomerase: LQG66_32080.

Reaction sequence 9 (genes listed for only part of it)
1. CO2 + D-Ribulose 1,5-bisphosphate <=> 3-Phospho-D-glycerate. Reaction R00024.
2. 3-Phospho-D-glycerate <=> 3-Phospho-D-glyceroyl phosphate. ATP + 3-Phospho-D-glycerate <=> ADP + 3-Phospho-D-glyceroyl phosphate (R01512, EC 2.7.2.3). Catalysed by phosphoglycerate kinase: LQG66_19185.
3. 3-Phospho-D-glyceroyl phosphate <=> D-Glyceraldehyde 3-phosphate. D-Glyceraldehyde 3-phosphate + Orthophosphate + NAD+ <=> 3-Phospho-D-glyceroyl phosphate + NADH + H+ (R01061, EC 1.2.1.12). Catalysed by glyceraldehyde 3-phosphate dehydrogenase (phosphorylating): gap (LQG66_19175).
4. D-Glyceraldehyde 3-phosphate <=> Glycerone phosphate (R01015, EC 5.3.1.1). Catalysed by triosephosphate isomerase (TIM): tpiA (LQG66_06605).
5. D-Glyceraldehyde 3-phosphate + Glycerone phosphate <=> D-Fructose 1,6-bisphosphate. D-Fructose 1,6-bisphosphate <=> Glycerone phosphate + D-Glyceraldehyde 3-phosphate (R01068, EC 4.1.2.13). Catalysed by fructose-bisphosphate aldolase, class I: LQG66_19200; fructose-bisphosphate aldolase, class II: fba (LQG66_15790), fba (LQG66_19195).
6. D-Fructose 1,6-bisphosphate <=> D-Fructose 6-phosphate. D-Fructose 1,6-bisphosphate + H2O <=> D-Fructose 6-phosphate + Orthophosphate (R00762, EC 3.1.3.11). Catalysed by fructose-1,6-bisphosphatase I: LQG66_15805; fructose-1,6-bisphosphatase II / sedoheptulose-1,7-bisphosphatase: glpX (LQG66_04325).
7. D-Fructose 6-phosphate + D-Glyceraldehyde 3-phosphate <=> D-Erythrose 4-phosphate + D-Xylulose 5-phosphate. Reaction R01067.
8. D-Erythrose 4-phosphate + Glycerone phosphate <=> Sedoheptulose 1,7-bisphosphate. Sedoheptulose 1,7-bisphosphate <=> Glycerone phosphate + D-Erythrose 4-phosphate (R01829, EC 4.1.2.13). Catalysed by fructose-bisphosphate aldolase, class I: LQG66_19200; fructose-bisphosphate aldolase, class II: fba.
9. From the product of step 7: D-Erythrose 4-phosphate + D-Fructose 6-phosphate <=> Sedoheptulose 7-phosphate + D-Glyceraldehyde 3-phosphate. Reaction R08575 (LQG66_32080), as in step 2 of reaction sequence 4.
10. From the product of step 8: Sedoheptulose 1,7-bisphosphate <=> Sedoheptulose 7-phosphate. Sedoheptulose 1,7-bisphosphate + H2O <=> Sedoheptulose 7-phosphate + Orthophosphate (R01845, EC 3.1.3.11, 3.1.3.37). Catalysed by fructose-1,6-bisphosphatase II / sedoheptulose-1,7-bisphosphatase: glpX.
11. Sedoheptulose 7-phosphate + D-Glyceraldehyde 3-phosphate <=> D-Ribose 5-phosphate + D-Xylulose 5-phosphate. Reaction R01641.
12. D-Ribose 5-phosphate <=> D-Ribulose 5-phosphate. Reaction R01056 (rpiA, rpiB), as in step 5 of reaction sequence 4.
13. From the product of step 11: D-Xylulose 5-phosphate <=> D-Ribulose 5-phosphate. Reaction R01529 (rpe), as in step 4 of reaction sequence 4.
14. D-Ribulose 5-phosphate <=> D-Ribulose 1,5-bisphosphate. Reaction R01523.

Reaction sequence 10 (genes listed for only part of it)
1. Glycine <=> L-Serine. 5,10-Methylenetetrahydrofolate + Glycine + H2O <=> Tetrahydrofolate + L-Serine (R00945, EC 2.1.2.1). Catalysed by glycine hydroxymethyltransferase: LQG66_07530.
2. L-Serine <=> Hydroxypyruvate. L-Serine + Glyoxylate <=> Hydroxypyruvate + Glycine (R00588, EC 2.6.1.45). Catalysed by alanine-glyoxylate transaminase / serine-glyoxylate transaminase / serine-pyruvate transaminase: LQG66_20895, LQG66_34910, LQG66_34915.
3. Hydroxypyruvate <=> D-Glycerate. D-Glycerate + NAD+ <=> Hydroxypyruvate + NADH + H+ (R01388, EC 1.1.1.81). Catalysed by glyoxylate/hydroxypyruvate reductase: LQG66_03300, LQG66_16855, LQG66_19020.
4. D-Glycerate <=> 2-Phospho-D-glycerate. D-Glycerate + ATP <=> 2-Phospho-D-glycerate + ADP (R08572, EC 2.7.1.165). Catalysed by glycerate 2-kinase: LQG66_19935.
5. 2-Phospho-D-glycerate <=> Phosphoenolpyruvate. 2-Phospho-D-glycerate <=> Phosphoenolpyruvate + H2O (R00658, EC 4.2.1.11). Catalysed by enolase 1/2/3: eno (LQG66_06535).
6. Phosphoenolpyruvate <=> Oxaloacetate. Reaction R00345 (ppc), as in step 1 of reaction sequence 6.
7. Oxaloacetate <=> (S)-Malate. Reaction R00342 (mdh), as in step 2 of reaction sequence 6.
8. (S)-Malate <=> L-Malyl-CoA. Reaction R01256.
9. L-Malyl-CoA <=> Glyoxylate. Reaction R00473.
10. Glyoxylate <=> Glycine. Reaction R00588 (LQG66_20895, LQG66_34910, LQG66_34915), as in step 2 of reaction sequence 10.

Reaction sequence 11 (genes listed for only part of it)
1. Phenylacetic acid <=> Phenylacetyl-CoA. ATP + Phenylacetic acid + CoA <=> AMP + Diphosphate + Phenylacetyl-CoA (R02539, EC 6.2.1.30). Catalysed by phenylacetate-CoA ligase: paaF (LQG66_11735).
2. Phenylacetyl-CoA <=> 2-(1,2-Epoxy-1,2-dihydrophenyl)acetyl-CoA. Phenylacetyl-CoA + Oxygen + NADPH + H+ <=> 2-(1,2-Epoxy-1,2-dihydrophenyl)acetyl-CoA + H2O + NADP+ (R09838, EC 1.14.13.149). Catalysed by ring-1,2-phenylacetyl-CoA epoxidase subunit PaaA: paaA (LQG66_11765); ring-1,2-phenylacetyl-CoA epoxidase subunit PaaB: paaB (LQG66_11760); ring-1,2-phenylacetyl-CoA epoxidase subunit PaaC: paaC (LQG66_11755); ring-1,2-phenylacetyl-CoA epoxidase subunit PaaD: paaJ (LQG66_11750); ring-1,2-phenylacetyl-CoA epoxidase subunit PaaE: paaK (LQG66_11745).
3. 2-(1,2-Epoxy-1,2-dihydrophenyl)acetyl-CoA <=> 2-Oxepin-2(3H)-ylideneacetyl-CoA. Reaction R09837.
4. 2-Oxepin-2(3H)-ylideneacetyl-CoA <=> 3-Oxo-5,6-dehydrosuberyl-CoA semialdehyde. Reaction R09836.
5. 3-Oxo-5,6-dehydrosuberyl-CoA semialdehyde <=> 3-Oxo-5,6-dehydrosuberyl-CoA. Reaction R09820.
6. 3-Oxo-5,6-dehydrosuberyl-CoA <=> 5-Carboxy-2-pentenoyl-CoA. Reaction R09839.
7. 5-Carboxy-2-pentenoyl-CoA <=> (3S)-3-Hydroxyadipyl-CoA. 5-Carboxy-2-pentenoyl-CoA + H2O <=> (3S)-3-Hydroxyadipyl-CoA (R06942, EC 4.2.1.17). Catalysed by enoyl-CoA hydratase: LQG66_11060; 3-hydroxyacyl-CoA dehydrogenase / enoyl-CoA hydratase / 3-hydroxybutyryl-CoA epimerase: LQG66_27455.
8. (3S)-3-Hydroxyadipyl-CoA <=> 3-Oxoadipyl-CoA. (3S)-3-Hydroxyadipyl-CoA + NAD+ <=> 3-Oxoadipyl-CoA + NADH + H+ (R06941, EC 1.1.1.157, 1.1.1.35). Catalysed by 3-hydroxybutyryl-CoA dehydrogenase: LQG66_03410, LQG66_12745, LQG66_28910, LQG66_33715; 3-hydroxyacyl-CoA dehydrogenase / enoyl-CoA hydratase / 3-hydroxybutyryl-CoA epimerase: LQG66_27455.
9. 3-Oxoadipyl-CoA <=> Succinyl-CoA. Succinyl-CoA + Acetyl-CoA <=> CoA + 3-Oxoadipyl-CoA (R00829, EC 2.3.1.16, 2.3.1.174). Catalysed by acetyl-CoA acyltransferase: LQG66_19880, LQG66_20140; 3-oxoadipyl-CoA thiolase: pcaF (LQG66_24180).

Reaction sequence 12 (genes listed for only part of it)
1. L-Aspartate <=> 4-Phospho-L-aspartate. ATP + L-Aspartate <=> ADP + 4-Phospho-L-aspartate (R00480, EC 2.7.2.4). Catalysed by aspartate kinase: LQG66_24355.
2. 4-Phospho-L-aspartate <=> L-Aspartate 4-semialdehyde. L-Aspartate 4-semialdehyde + Orthophosphate + NADP+ <=> 4-Phospho-L-aspartate + NADPH + H+ (R02291, EC 1.2.1.11). Catalysed by aspartate-semialdehyde dehydrogenase: LQG66_06025, LQG66_21910.
3. L-Aspartate 4-semialdehyde <=> L-2,4-Diaminobutanoate. Reaction R06977.
4. L-2,4-Diaminobutanoate <=> N(gamma)-Acetyldiaminobutyrate. Reaction R06978.
5. N(gamma)-Acetyldiaminobutyrate <=> Ectoine. N(gamma)-Acetyldiaminobutyrate <=> H2O + Ectoine (R06979, EC 4.2.1.108). Catalysed by L-ectoine synthase: LQG66_01200, LQG66_10615.

Reaction sequence 13 (genes listed for only part of it)
1. S,S-Dimethyl-beta-propiothetin <=> 3-(Methylthio)propanoate. Reaction R10333.
2. 3-(Methylthio)propanoate <=> 3-(Methylthio)propanoyl-CoA. ATP + 3-(Methylthio)propanoate + CoA <=> AMP + Diphosphate + 3-(Methylthio)propanoyl-CoA (R10820, EC 6.2.1.44). Catalysed by 3-(methylthio)propionyl---CoA ligase: LQG66_05340, LQG66_13395.
3. 3-(Methylthio)propanoyl-CoA <=> 3-(Methylthio)acryloyl-CoA. 3-(Methylthio)propanoyl-CoA + Acceptor <=> 3-(Methylthio)acryloyl-CoA + Reduced acceptor (R11130, EC 1.3.99.41). Catalysed by 3-(methylsulfanyl)propanoyl-CoA dehydrogenase: LQG66_13170, LQG66_27445.
4. 3-(Methylthio)acryloyl-CoA <=> Methanethiol + Acetaldehyde. 3-(Methylthio)acryloyl-CoA + 2 H2O <=> Acetaldehyde + Methanethiol + CoA + CO2 (R10936, EC 4.2.1.155). Catalysed by (methylthio)acryloyl-CoA hydratase: LQG66_19995.

Further reactions
- Acetyl-CoA <=> Malonyl-CoA. ATP + Acetyl-CoA + HCO3- <=> ADP + Orthophosphate + Malonyl-CoA (R00742, EC 6.4.1.2). Catalysed by acetyl-CoA carboxylase carboxyl transferase subunit beta: accD (LQG66_22585).
- 3-Hydroxypropionyl-CoA <=> Propenoyl-CoA. 3-Hydroxypropionyl-CoA <=> Propenoyl-CoA + H2O (R03045, EC 4.2.1.17). Catalysed by enoyl-CoA hydratase: LQG66_11060; 3-hydroxyacyl-CoA dehydrogenase / enoyl-CoA hydratase / 3-hydroxybutyryl-CoA epimerase: LQG66_27455.
- Propenoyl-CoA <=> Propanoyl-CoA. Propanoyl-CoA + NADP+ <=> Propenoyl-CoA + NADPH + H+ (R00919, EC 1.3.1.-). Catalysed by acrylyl-CoA reductase (NADPH): LQG66_13940.
- Propanoyl-CoA <=> (S)-Methylmalonyl-CoA. ATP + Propanoyl-CoA + HCO3- <=> ADP + Orthophosphate + (S)-Methylmalonyl-CoA (R01859, EC 6.4.1.3). Catalysed by propionyl-CoA carboxylase alpha subunit: LQG66_08445.
- (S)-Methylmalonyl-CoA <=> (R)-Methylmalonyl-CoA. (R)-Methylmalonyl-CoA <=> (S)-Methylmalonyl-CoA (R02765, EC 5.1.99.1). Catalysed by methylmalonyl-CoA/ethylmalonyl-CoA epimerase: mce (LQG66_06925).
- Crotonoyl-CoA <=> (S)-3-Hydroxybutanoyl-CoA. (S)-3-Hydroxybutanoyl-CoA <=> Crotonoyl-CoA + H2O (R03026, EC 4.2.1.17). Catalysed by enoyl-CoA hydratase: LQG66_11060; 3-hydroxyacyl-CoA dehydrogenase / enoyl-CoA hydratase / 3-hydroxybutyryl-CoA epimerase: LQG66_27455.
- (S)-3-Hydroxybutanoyl-CoA <=> Acetoacetyl-CoA. (S)-3-Hydroxybutanoyl-CoA + NAD+ <=> Acetoacetyl-CoA + NADH + H+ (R01975, EC 1.1.1.35). Catalysed by 3-hydroxyacyl-CoA dehydrogenase / enoyl-CoA hydratase / 3-hydroxybutyryl-CoA epimerase: LQG66_27455; 3-hydroxyacyl-CoA dehydrogenase: LQG66_19890.
- Acetoacetyl-CoA <=> Acetyl-CoA. 2 Acetyl-CoA <=> CoA + Acetoacetyl-CoA (R00238, EC 2.3.1.16, 2.3.1.9). Catalysed by acetyl-CoA C-acetyltransferase: LQG66_01050, LQG66_01400, LQG66_01495, LQG66_08860, LQG66_11545, LQG66_12380, LQG66_19880, LQG66_20140, LQG66_24300, LQG66_27450.
- Catechol <=> 2-Hydroxymuconate semialdehyde. Catechol + Oxygen <=> 2-Hydroxymuconate semialdehyde (R00816, EC 1.13.11.2). Catalysed by catechol 2,3-dioxygenase: LQG66_03450.
- 4-Methylcatechol <=> 2-Hydroxy-5-methyl-cis,cis-muconic semialdehyde. 4-Methylcatechol + Oxygen <=> 2-Hydroxy-5-methyl-cis,cis-muconic semialdehyde (R05295, EC 1.13.11.2). Catalysed by catechol 2,3-dioxygenase: LQG66_03450.
- Acetoacetyl-CoA <=> (R)-3-Hydroxybutanoyl-CoA. (R)-3-Hydroxybutanoyl-CoA + NADP+ <=> Acetoacetyl-CoA + NADPH + H+ (R01977, EC 1.1.1.36). Catalysed by acetoacetyl-CoA reductase: LQG66_24305.
- (2S)-Ethylmalonyl-CoA <=> (2R)-Ethylmalonyl-CoA (R09979, EC 5.1.99.1). Catalysed by methylmalonyl-CoA/ethylmalonyl-CoA epimerase: mce.
- Oxaloacetate + Acetyl-CoA <=> Citrate. Citrate + CoA <=> Acetyl-CoA + H2O + Oxaloacetate (R00351, EC 2.3.3.1, 2.3.3.5). Catalysed by citrate synthase: gltA (LQG66_06720), LQG66_24540, LQG66_24545; 2-methylcitrate synthase: prpC (LQG66_25755).
- Isocitrate <=> Oxalosuccinate. Isocitrate + NADP+ <=> Oxalosuccinate + NADPH + H+ (R01899, EC 1.1.1.42). Catalysed by isocitrate dehydrogenase: LQG66_36445.
- Oxalosuccinate <=> 2-Oxoglutarate. Oxalosuccinate <=> 2-Oxoglutarate + CO2 (R00268, EC 1.1.1.42). Catalysed by isocitrate dehydrogenase: LQG66_36445.
- 2-Oxoglutarate <=> L-Glutamate. L-Glutamate + NADP+ + H2O <=> 2-Oxoglutarate + Ammonia + NADPH + H+ (R00248, EC 1.4.1.13, 1.4.1.3). Catalysed by glutamate dehydrogenase (NAD(P)+): LQG66_11900; glutamate synthase (NADPH) large chain: gltB (LQG66_29910); glutamate synthase (NADPH) small chain: LQG66_29905.
- 5-Aminopentanoate <=> 5-Oxopentanoate. 5-Aminopentanoate + 2-Oxoglutarate <=> 5-Oxopentanoate + L-Glutamate (R02274, EC 2.6.1.48). Catalysed by 4-aminobutyrate aminotransferase / (S)-3-amino-2-methylpropionate transaminase / 5-aminovalerate transaminase: gabT (LQG66_03290).
- 5-Oxopentanoate <=> Glutarate. 5-Oxopentanoate + NAD+ + H2O <=> Glutarate + NADH + H+ (R02401, EC 1.2.1.20). Catalysed by succinate-semialdehyde dehydrogenase / glutarate-semialdehyde dehydrogenase: LQG66_10885, LQG66_18450, LQG66_23545.
- Glutaryl-CoA <=> Crotonoyl-CoA. Glutaryl-CoA + Electron-transferring flavoprotein <=> Crotonoyl-CoA + Reduced electron-transferring flavoprotein + CO2 (R02488, EC 1.3.8.6). Catalysed by glutaryl-CoA dehydrogenase: LQG66_13415.
- trans-Cinnamate <=> cis-3-(3-Carboxyethenyl)-3,5-cyclohexadiene-1,2-diol. trans-Cinnamate + Oxygen + NADH + H+ <=> cis-3-(3-Carboxyethenyl)-3,5-cyclohexadiene-1,2-diol + NAD+ (R06783, EC 1.14.12.19). Catalysed by 3-phenylpropionate/trans-cinnamate dioxygenase ferredoxin reductase component: LQG66_05930, LQG66_11915.
- Acetate <=> Acetyl-CoA. ATP + Acetate + CoA <=> AMP + Diphosphate + Acetyl-CoA (R00235, EC 6.2.1.1). Catalysed by acetyl-CoA synthetase: LQG66_01530, LQG66_18315, acs (LQG66_21995).
- 10-Formyltetrahydrofolate <=> 5,10-Methenyltetrahydrofolate. 5,10-Methenyltetrahydrofolate + H2O <=> 10-Formyltetrahydrofolate + H+ (R01655, EC 3.5.4.9). Catalysed by methylenetetrahydrofolate dehydrogenase (NADP+) / methenyltetrahydrofolate cyclohydrolase: folD (LQG66_22335).
- 5,10-Methenyltetrahydrofolate <=> 5,10-Methylenetetrahydrofolate. 5,10-Methylenetetrahydrofolate + NADP+ <=> 5,10-Methenyltetrahydrofolate + NADPH (R01220, EC 1.5.1.5). Catalysed by methylenetetrahydrofolate dehydrogenase (NADP+) / methenyltetrahydrofolate cyclohydrolase: folD.
- 5,10-Methylenetetrahydrofolate <=> 5-Methyltetrahydrofolate. 5-Methyltetrahydrofolate + NAD+ <=> 5,10-Methylenetetrahydrofolate + NADH + H+ (R07168, EC 1.5.1.54). Catalysed by methylenetetrahydrofolate reductase (NADH): metF (LQG66_19825).
- Maleic acid <=> Fumarate (R01087, EC 5.2.1.1). Catalysed by maleate isomerase: LQG66_16625.
- (2R)-3-Sulfolactate <=> 3-Sulfopyruvate. (2R)-3-Sulfolactate + NAD+ <=> 3-Sulfopyruvate + NADH + H+ (R07136, EC 1.1.1.37). Catalysed by malate dehydrogenase: mdh.
- 3,4-Dihydroxyphenylacetate <=> 2-Hydroxy-5-carboxymethylmuconate semialdehyde. 3,4-Dihydroxyphenylacetate + Oxygen <=> 2-Hydroxy-5-carboxymethylmuconate semialdehyde (R03303, EC 1.13.11.15). Catalysed by 3,4-dihydroxyphenylacetate 2,3-dioxygenase: hpaD (LQG66_00895).
- 2-Hydroxy-5-carboxymethylmuconate semialdehyde <=> 5-Carboxymethyl-2-hydroxymuconate. 2-Hydroxy-5-carboxymethylmuconate semialdehyde + NAD+ + H2O <=> 5-Carboxymethyl-2-hydroxymuconate + NADH + H+ (R04418, EC 1.2.1.60). Catalysed by 5-carboxymethyl-2-hydroxymuconic-semialdehyde dehydrogenase: hpaE (LQG66_11390).
- 2-Dehydro-3-deoxy-6-phospho-D-gluconate <=> Pyruvate + D-Glyceraldehyde 3-phosphate. 2-Dehydro-3-deoxy-6-phospho-D-gluconate <=> D-Glyceraldehyde 3-phosphate + Pyruvate (R05605, EC 4.1.2.14). Catalysed by 2-dehydro-3-deoxyphosphogluconate aldolase / (4S)-4-hydroxy-2-oxoglutarate aldolase: eda (LQG66_14990).
- 3-Oxopropanoate <=> Acetyl-CoA. 3-Oxopropanoate + CoA + NAD+ <=> Acetyl-CoA + CO2 + NADH + H+ (R00705, EC 1.2.1.18, 1.2.1.27). Catalysed by malonate-semialdehyde dehydrogenase (acetylating) / methylmalonate-semialdehyde dehydrogenase: LQG66_01510.
- 3-Oxopropanoate <=> Acetyl-CoA. 3-Oxopropanoate + CoA + NADP+ <=> Acetyl-CoA + CO2 + NADPH + H+ (R00706, EC 1.2.1.18). Catalysed by malonate-semialdehyde dehydrogenase (acetylating) / methylmalonate-semialdehyde dehydrogenase: LQG66_01510.
- D-Fructose 6-phosphate <=> D-Fructose 1,6-bisphosphate. ATP + D-Fructose 6-phosphate <=> ADP + D-Fructose 1,6-bisphosphate (R00756, EC 2.7.1.11). Catalysed by 6-phosphofructokinase 2: LQG66_16195.
- Oxaloacetate <=> Phosphoenolpyruvate. ATP + Oxaloacetate <=> ADP + Phosphoenolpyruvate + CO2 (R00341, EC 4.1.1.49). Catalysed by phosphoenolpyruvate carboxykinase (ATP): LQG66_25130.
- 2-Oxo-2,3-dihydrofuran-5-acetate <=> 3-Oxoadipate. 2-Oxo-2,3-dihydrofuran-5-acetate + H2O <=> 3-Oxoadipate (R02991, EC 3.1.1.24). Catalysed by 3-oxoadipate enol-lactonase: LQG66_36565.
- Toluene <=> Benzyl alcohol. Benzyl alcohol + 2 Oxidized ferredoxin + H2O <=> Toluene + Oxygen + 2 Reduced ferredoxin + 2 H+ (R02550, EC 1.14.15.26, 1.14.13.-). Catalysed by toluene monooxygenase system ferredoxin subunit: LQG66_04515, LQG66_18480; toluene monooxygenase electron transfer component: LQG66_18495.
- Methanol <=> Formaldehyde. Methanol + 2 Ferricytochrome cL <=> Formaldehyde + 2 Ferrocytochrome cL + 2 H+ (R01146, EC 1.1.2.7). Catalysed by methanol dehydrogenase (cytochrome c) subunit 1: LQG66_25835; methanol dehydrogenase (cytochrome c) subunit 2: LQG66_25850.
- Thiosulfate <=> Sulfate. Thiosulfate + 5 H2O + 8 Ferricytochrome c <=> 2 Sulfate + 8 Ferrocytochrome c + 10 H+ (R10151). Catalysed by L-cysteine S-thiosulfotransferase: soxA (LQG66_12305), soxA (LQG66_26810), soxA (LQG66_31680); L-cysteine S-thiosulfotransferase: soxX (LQG66_12290), soxX (LQG66_26825), soxX (LQG66_31665); S-sulfosulfanyl-L-cysteine sulfohydrolase: soxB (LQG66_26800), soxB (LQG66_31685); sulfane dehydrogenase subunit SoxC: soxC (LQG66_13150), soxC (LQG66_31690); sulfur-oxidizing protein SoxY: LQG66_12295, soxY (LQG66_26820), soxY (LQG66_31670), LQG66_34015; sulfur-oxidizing protein SoxZ: soxZ (LQG66_12300), soxZ (LQG66_26815), soxZ (LQG66_31675); S-disulfanyl-L-cysteine oxidoreductase SoxD: LQG66_13145, LQG66_31695.
- Hydrogen sulfide <=> Sulfur. Hydrogen sulfide + 2 Ferricytochrome c <=> Sulfur + 2 Ferrocytochrome c + 2 H+ (R09499, EC 1.8.2.3). Catalysed by sulfide dehydrogenase [flavocytochrome c] flavoprotein chain: LQG66_12285.
- (Z)-But-2-ene-1,2,3-tricarboxylate <=> (2S,3R)-3-Hydroxybutane-1,2,3-tricarboxylate. (2S,3R)-3-Hydroxybutane-1,2,3-tricarboxylate <=> (Z)-But-2-ene-1,2,3-tricarboxylate + H2O (R04425, EC 4.2.1.99). Catalysed by aconitate hydratase A / 2-methylisocitrate dehydratase: acnA.
- Acetaldehyde <=> Acetate. Acetaldehyde + NAD+ + H2O <=> Acetate + NADH + H+ (R00710, EC 1.2.1.3). Catalysed by aldehyde dehydrogenase (NAD+): LQG66_02915, LQG66_08375, LQG66_09470, LQG66_11955, LQG66_16785.
- Acetaldehyde <=> Acetate. Acetaldehyde + NADP+ + H2O <=> Acetate + NADPH + H+ (R00711, EC 1.2.1.-). Catalysed by aldehyde dehydrogenase: LQG66_17410.
- Acetylene <=> Ethylene. Acetylene + Reduced ferredoxin + 2 H+ + ATP + H2O <=> Ethylene + Oxidized ferredoxin + ADP + Orthophosphate (R05496, EC 1.18.6.1). Catalysed by nitrogenase molybdenum-iron protein alpha chain: nifD (LQG66_34155); nitrogenase iron protein NifH: nifH (LQG66_34150), nifH (LQG66_34375).
- Glycolate <=> Glyoxylate. Glycolate + NADP+ <=> Glyoxylate + NADPH + H+ (R00465, EC 1.1.1.79). Catalysed by glyoxylate/hydroxypyruvate reductase: LQG66_03300, LQG66_16855, LQG66_19020.
- Glycolate <=> Glyoxylate. Glycolate + Oxygen <=> Glyoxylate + Hydrogen peroxide (R00475, EC 1.1.3.15). Catalysed by glycolate dehydrogenase iron-sulfur subunit: glcF (LQG66_30405).
- Glycolate <=> Glyoxylate. Glycolate + Acceptor <=> Glyoxylate + Reduced acceptor (R00476, EC 1.1.99.14). Catalysed by glycolate dehydrogenase iron-sulfur subunit: glcF.
- Succinate <=> Succinyl-CoA. Succinyl-CoA + Acetate <=> Acetyl-CoA + Succinate (R10343, EC 2.8.3.18). Catalysed by succinyl-CoA:acetate CoA-transferase: LQG66_10825.
- Fumarate + Acetoacetate <=> 4-Fumarylacetoacetate. Acetoacetate + Fumarate <=> 4-Fumarylacetoacetate + H2O (R01364, EC 3.7.1.2). Catalysed by fumarylacetoacetase: fahA (LQG66_20790).
- (S)-Malate <=> Glyoxylate. (S)-Malate + CoA <=> Acetyl-CoA + H2O + Glyoxylate (R00472, EC 2.3.3.9). Catalysed by malate synthase: LQG66_19505.
- Pyruvate <=> Phosphoenolpyruvate. ATP + Pyruvate <=> ADP + Phosphoenolpyruvate (R00200, EC 2.7.1.40). Catalysed by pyruvate kinase: pyk (LQG66_18845), pyk (LQG66_35765).
- Pyruvate <=> Acetyl-CoA. Pyruvate + CoA + NAD+ <=> Acetyl-CoA + CO2 + NADH + H+ (R00209, EC 1.2.1.104). Catalysed by pyruvate dehydrogenase E1 component subunit alpha: pdhA (LQG66_06485); pyruvate dehydrogenase E1 component subunit beta: LQG66_06480; pyruvate dehydrogenase E1 component: LQG66_11960, aceE (LQG66_12820); dihydrolipoyl dehydrogenase: lpdA (LQG66_06460), lpdA (LQG66_12810), lpdA (LQG66_21655); pyruvate dehydrogenase E2 component (dihydrolipoyllysine-residue acetyltransferase): LQG66_06470, LQG66_12815.
- Succinate semialdehyde <=> Succinate. Succinate semialdehyde + NAD+ + H2O <=> Succinate + NADH + H+ (R00713, EC 1.2.1.16). Catalysed by succinate-semialdehyde dehydrogenase / glutarate-semialdehyde dehydrogenase: LQG66_10885, LQG66_18450, LQG66_23545.
- Succinate semialdehyde <=> Succinate. Succinate semialdehyde + NADP+ + H2O <=> Succinate + NADPH + H+ (R00714, EC 1.2.1.16, 1.2.1.79). Catalysed by succinate-semialdehyde dehydrogenase / glutarate-semialdehyde dehydrogenase: LQG66_10885, LQG66_18450, LQG66_23545.
- (S)-3-Hydroxybutanoyl-CoA <=> Acetoacetyl-CoA. (S)-3-Hydroxybutanoyl-CoA + NADP+ <=> Acetoacetyl-CoA + NADPH + H+ (R01976, EC 1.1.1.157). Catalysed by 3-hydroxybutyryl-CoA dehydrogenase: LQG66_03410, LQG66_12745, LQG66_28910, LQG66_33715.

The pathway described above: Microbial metabolism in diverse environments - Bradyrhizobium ontarionense
KEGG pathway boy01120
Class: Pathway map
